Terpenoid backbone biosynthesis in Staphylococcus epidermidis UC7032
Subsystem of AGORA2 Staphylococcus epidermidis UC7032, a genome-scale metabolic model of Staphylococcus epidermidis UC7032, version 2.01. It holds 10 reactions and 10 genes.

- 2-trans,6-trans,10-trans-geranylgeranyl diphosphate(3-) + Isopentenyl diphosphate => all-trans-Pentaprenyl diphosphate + Diphosphate in the cytosol. geranylgeranyltranstransferase (EC 2.5.1.81), encoded by L086_RS10485 or L086_RS10495.
- Isopentenyl diphosphate + all-trans-Pentaprenyl diphosphate => all-trans-Hexaprenyl diphosphate + Diphosphate in the cytosol. trans-pentaprenyltranstransferase (EC 2.5.1.90), encoded by L086_RS10485 or L086_RS10495.
- all-trans-Hexaprenyl diphosphate + Isopentenyl diphosphate => all-trans-Heptaprenyl diphosphate + Diphosphate in the cytosol. trans-hexaprenyltranstransferase (EC 2.5.1.30), encoded by L086_RS10495 and L086_RS10485.
- all-trans-Heptaprenyl diphosphate + Isopentenyl diphosphate => all-trans-Octaprenyl diphosphate + Diphosphate in the cytosol. all-trans-Heptaprenyltransferase (EC 2.5.1.90), no gene assigned.
- Dimethylallyl diphosphate + Leachianone G <=> Diphosphate + Sophoraflavanone G in the cytosol. dimethylallyl-diphosphate:leachianone-G 2-dimethylallyltransferase, encoded by L086_RS03225.
- 2-C-methyl-D-erythritol 4-phosphate + CTP + H+ => 4-(cytidine 5-diphospho)-2-C-methyl-D-erythritol + Diphosphate in the cytosol. 2-C-methyl-D-erythritol 4-phosphate cytidylyltransferase (EC 2.7.7.60), encoded by WP_038813061.1 or L086_RS02495.
- 4-(cytidine 5-diphospho)-2-C-methyl-D-erythritol + ATP => 2-phospho-4-(cytidine 5-diphospho)-2-C-methyl-D-erythritol + ADP + H+ in the cytosol. 4-(cytidine 5-diphospho)-2-C-methyl-D-erythritol kinase (EC 2.7.1.148), encoded by L086_RS07470.
- Dimethylallyl diphosphate + Naringenin <=> Flavaprenin + Diphosphate in the cytosol. dimethylallyl-diphosphate:naringenin 8-dimethylallyltransferase, encoded by L086_RS07720 or WP_002446131.1.
- H2O + O2 + Prenyl-L-cysteine => L-cysteine + Hydrogen peroxide + Prenal in the cytosol. S-prenyl-L-cysteine:oxygen oxidoreductase, encoded by WP_002457665.1 or WP_002446376.1.
- Farnesyl diphosphate + 4 Isopentenyl diphosphate => all-trans-Heptaprenyl diphosphate + 4 Diphosphate in the cytosol. prenyl transferase (EC 2.5.1.30), no gene assigned.

Genes: L086_RS07470, L086_RS10485, L086_RS10495, L086_RS03225, WP_038813061.1, L086_RS02495, L086_RS07720, WP_002446131.1, WP_002457665.1, WP_002446376.1